EMBL GEMs Gracilibacillus timonensis Marseille P2481: Histidine metabolism
Organism: Gracilibacillus timonensis Marseille P2481
10 reactions and 11 genes.
The model file names no subsystems; reactions are grouped by the subsystem or pathway that their identifiers have in BiGG, VMH, KEGG or MetaCyc, so a group may be only a fragment of its pathway.

reaction | equation | compartment | EC | gene rule | PMID
Allantoate amidinohydrolase  reversible | Allantoate + H2O <=> (-)-Ureidoglycolate + Urea | cytosol | 3.5.3.4 | WP_066189611.1 | -
Histidinol-phosphatase | H2O + L-Histidinol phosphate => L-Histidinol + Phosphate | cytosol | 3.1.3.15 | WP_066193588.1 | -
Histidinol dehydrogenase | H2O + L-Histidinol + 2 Nicotinamide adenine dinucleotide => 3 H+ + L-Histidine + 2 Nicotinamide adenine dinucleotide - reduced | cytosol | 1.1.1.23 | WP_066193584.1 | -
Phosphoribosylpyrophosphate synthetase | ATP + Alpha-D-Ribose 5-phosphate <=> AMP + H+ + 5-Phospho-alpha-D-ribose 1-diphosphate | cytosol | 2.7.6.1 | WP_066185778.1 or WP_066192167.1 | -
ATP phosphoribosyltransferase | ATP + 5-Phospho-alpha-D-ribose 1-diphosphate => Diphosphate + 1-(5-Phosphoribosyl)-ATP | cytosol | 2.4.2.17 | WP_066193585.1 | -
Phosphoribosyl-ATP pyrophosphatase | H2O + 1-(5-Phosphoribosyl)-ATP => H+ + Diphosphate + 1-(5-Phosphoribosyl)-AMP | cytosol | 3.6.1.31 | WP_066193574.1 | -
Phosphoribosyl-AMP cyclohydrolase | H2O + 1-(5-Phosphoribosyl)-AMP => 1-(5-Phosphoribosyl)-5-[(5-phosphoribosylamino)methylideneamino]imidazole-4-carboxamide | cytosol | 3.5.4.19 | WP_066193574.1 | -
1-(5-phosphoribosyl)-5-[(5-phosphoribosylamino)methylideneamino)imidazole-4-carboxamide isomerase | 1-(5-Phosphoribosyl)-5-[(5-phosphoribosylamino)methylideneamino]imidazole-4-carboxamide <=> 5-[(5-phospho-1-deoxyribulos-1-ylamino)methylideneamino]-1-(5-phosphoribosyl)imidazole-4-carboxamide | cytosol | 5.3.1.16 | WP_066187396.1 | -
Imidazole-glycerol-3-phosphate synthase | L-Glutamine + 5-[(5-phospho-1-deoxyribulos-1-ylamino)methylideneamino]-1-(5-phosphoribosyl)imidazole-4-carboxamide => 5-Amino-1-(5-Phospho-D-ribosyl)imidazole-4-carboxamide + D-erythro-1-(Imidazol-4-yl)glycerol 3-phosphate + L-Glutamate + H+ | cytosol | 4.1.3.- | WP_066193577.1 or (WP_066193577.1 and WP_066193580.1) | -
Imidazoleglycerol-phosphate dehydratase | D-erythro-1-(Imidazol-4-yl)glycerol 3-phosphate => H2O + 3-(Imidazol-4-yl)-2-oxopropyl phosphate | cytosol | 4.2.1.19 | WP_066193582.1 | -